Histidine metabolism in an organism or community that the file does not name
Subsystem of iRH830_sap.smbl (St659/SodalisFBAEvolution), a genome-scale metabolic model of an organism or community that the file does not name. It holds 10 reactions.
The model file names no subsystems; reactions are grouped by the subsystem or pathway that their identifiers have in BiGG, VMH, KEGG or MetaCyc, so a group may be only a fragment of its pathway.

1. Phosphoribosylpyrophosphate synthetase (PRPPS), EC 2.7.6.1
   ATP C10H12N5O13P3 + Alpha-D-Ribose 5-phosphate <-> AMP C10H12N5O7P + H+ + 5-Phospho-alpha-D-ribose 1-diphosphate  (cytosol)

2. ATP phosphoribosyltransferase (ATPPRT), EC 2.4.2.17
   ATP C10H12N5O13P3 + 5-Phospho-alpha-D-ribose 1-diphosphate -> Diphosphate + 1-(5-Phosphoribosyl)-ATP  (cytosol)

3. Phosphoribosyl-ATP pyrophosphatase (PRATPP), EC 3.6.1.31
   H2O + 1-(5-Phosphoribosyl)-ATP -> H+ + Diphosphate + 1-(5-Phosphoribosyl)-AMP  (cytosol)

4. Phosphoribosyl-AMP cyclohydrolase (PRAMPC), EC 3.5.4.19
   H2O + 1-(5-Phosphoribosyl)-AMP -> 1-(5-Phosphoribosyl)-5-[(5-phosphoribosylamino)methylideneamino]imidazole-4-carboxamide  (cytosol)

5. 1-(5-phosphoribosyl)-5-[(5-phosphoribosylamino)methylideneamino)imidazole-4-carboxamide isomerase (PRMICI), EC 5.3.1.16
   1-(5-Phosphoribosyl)-5-[(5-phosphoribosylamino)methylideneamino]imidazole-4-carboxamide -> 5-[(5-phospho-1-deoxyribulos-1-ylamino)methylideneamino]-1-(5-phosphoribosyl)imidazole-4-carboxamide  (cytosol)

6. Imidazole-glycerol-3-phosphate synthase (IG3PS), EC 2.4.2.-, 4.1.3.-, 4.3.2.
   L-Glutamine + 5-[(5-phospho-1-deoxyribulos-1-ylamino)methylideneamino]-1-(5-phosphoribosyl)imidazole-4-carboxamide -> 5-Amino-1-(5-Phospho-D-ribosyl)imidazole-4-carboxamide + D-erythro-1-(Imidazol-4-yl)glycerol 3-phosphate + L-Glutamate + H+  (cytosol)

7. Imidazoleglycerol-phosphate dehydratase (IGPDH), EC 4.2.1.19
   D-erythro-1-(Imidazol-4-yl)glycerol 3-phosphate -> H2O + 3-(Imidazol-4-yl)-2-oxopropyl phosphate  (cytosol)

8. Histidinol-phosphate transaminase (HSTPT), EC 2.6.1.9
   L-Glutamate + 3-(Imidazol-4-yl)-2-oxopropyl phosphate -> 2-Oxoglutarate + L-Histidinol phosphate  (cytosol)

9. Histidinol-phosphatase (HISTP), EC 3.1.3.15
   H2O + L-Histidinol phosphate -> L-Histidinol + Phosphate  (cytosol)

10. Histidinol dehydrogenase (HISTD), EC 1.1.1.23
   H2O + L-Histidinol + 2 NAD+ -> 3 H+ + L-Histidine + 2 NADH  (cytosol)